Citric Acid Cycle in an organism that the file does not name
Subsystem of OptFlux repository model iAF692, a genome-scale metabolic model of an organism that the file does not name. It holds 6 reactions.
The model file names no subsystems; reactions are grouped by the subsystem or pathway that their identifiers have in BiGG, VMH, KEGG or MetaCyc, so a group may be only a fragment of its pathway.

- Fumarate + H2O <=> L-Malate in the cytosol. _fumarase (EC 4.2.1.2), no gene assigned.
- L-Malate + NAD+ => H+ + NADH + Oxaloacetate in the cytosol. malate dehydrogenase (EC 1.1.1.299, 1.1.1.37), no gene assigned.
- Acetyl-CoA + H2O + Oxaloacetate => Citrate + CoA + H+ in the cytosol. citrate synthase (EC 2.3.3.1, 2.3.3.16, 2.3.3.3), no gene assigned.
- Citrate <=> Isocitrate in the cytosol. _aconitase (EC 4.2.1.3), no gene assigned.
- Isocitrate + NADP+ <=> 2-Oxoglutarate + CO2 + NADPH in the cytosol. isocitrate dehydrogenase NADP (EC 1.1.1.42), no gene assigned.
- 2-Oxoglutarate + CoA + 2 ferredoxin oxidized 2 4Fe-4S <=> CO2 + 2 ferredoxin reduced 2 4Fe-4S + H+ + Succinyl-CoA in the cytosol. 2-oxoglutarate synthase reversible, no gene assigned.